Streptococcus_thermophilus (ChildrenGutMicrobialGEMs): Galactose metabolism
Organism: Streptococcus thermophilus
5 reactions.

- H2O + Melitose → Melibiose + D-Fructose in the cytosol. Raffinose fructohydrolase (EC 3.2.1.26), no gene assigned.
- ATP + Galactose ⇌ ADP + D-Galactose 1-phosphate in the cytosol. ATP:D-galactose 1-phosphotransferase (EC 2.7.1.6), no gene assigned.
- UTP + D-Galactose 1-phosphate ⇌ PPi + UDP-galactose in the cytosol. UTP:alpha-D-hexose-1-phosphate uridylyltransferase (EC 2.7.7.10), no gene assigned.
- UDP-glucose ⇌ UDP-galactose in the cytosol. UDPglucose 4-epimerase (EC 5.1.3.2), no gene assigned.
- ATP + D-Tagatose 6-phosphate ⇌ ADP + D-Tagatose 1,6-biphosphate in the cytosol. ATP:D-tagatose-6-phosphate 1-phosphotransferase (EC 2.7.1.11), no gene assigned.